Quorum sensing - Helicobacter pylori Puno120
KEGG pathway hep02024
Organism: Helicobacter pylori Puno120 (Prokaryotes > Bacteria > Campylobacterota > Helicobacter)
The steps and any description are KEGG's general ones. This genome's genes are matched to them by orthology.
Class: Cellular Processes > Cellular community - prokaryotes

[Interactions and regulation (reference wiring, genes placed by orthology)]
- HPPN120_00545 [luxS] is linked to R-THMF (relation type not given).

[Genes]
- HPPN120_00545: S-ribosylhomocysteinase [K07173; EC 4.4.1.21]
- HPPN120_06305: anthranilate synthase component I [K01657; EC 4.1.3.27]
- HPPN120_06300: anthranilate synthase component II [K01658; EC 4.1.3.27]
- HPPN120_00690: phospho-2-dehydro-3-deoxyheptonate aldolase [K01626; EC 2.5.1.54]
- ribA (HPPN120_03960): GTP cyclohydrolase II [K01497; EC 3.5.4.25]
- HPPN120_07385: riboflavin biosynthesis protein (ribG) [K11752; EC 3.5.4.26, 1.1.1.193]
- HPPN120_07080: membrane protein insertase [K03217]
- secE (HPPN120_05890): preprotein translocase subunit SecE [K03073]
- secG (HPPN120_06170): preprotein translocase subunit SecG [K03075]
- secY (HPPN120_06390): preprotein translocase subunit SecY [K03076]
- yajC (HPPN120_07810): preprotein translocase subunit YajC [K03210]
- HPPN120_03885: preprotein translocase subunit SecA [K03070; EC 7.4.2.8]
- HPPN120_03775: signal recognition particle-docking protein FtsY [K03110]
- HPPN120_05605: signal recognition particle protein [K03106; EC 3.6.5.4]
